One subsystem of Helicobacter pylori 26695 (Tharos-ux/miscoto_tp), a genome-scale metabolic model of Helicobacter pylori 26695: 3 reactions and 7 genes.

reaction | equation | compartment | EC | gene rule | PMID
acetate-CoA ligase (ADP-forming) | CoA + ATP + propionate => phosphate + ADP + Propanoyl-CoA | cytosol | 6.2.1.13 | 0000000.0.peg.1094 | -
Phosphate acetyltransferase | phosphate + Propanoyl-CoA => CoA + Propanoyl phosphate | cytosol | 2.3.1.8 | 0000000.0.peg.937 and 0000000.0.peg.938 and 0000000.0.peg.939 and 0000000.0.peg.940 | -
Propionate kinase | ADP + Propanoyl phosphate <=> ATP + propionate | cytosol | 2.7.2.1 | 0000000.0.peg.935 and 0000000.0.peg.936 | -

Genes: 0000000.0.peg.1094, 0000000.0.peg.935, 0000000.0.peg.936, 0000000.0.peg.937, 0000000.0.peg.938, 0000000.0.peg.939, 0000000.0.peg.940

Subsystem: Propanoate metabolism